Heme synthesis in Staphylococcus aureus 16K
Subsystem of AGORA2 Staphylococcus aureus 16K, a genome-scale metabolic model of Staphylococcus aureus 16K, version 2.01. It holds 10 reactions and 10 genes.

1. glutamate-1-semialdehyde aminotransferase (G1SAT), EC 5.4.3.8
   L-Glutamate 1-semialdehyde <-> 5-Amino-4-oxopentanoate  (cytosol)
   Genes: EOQ_RS06065 or EOQ_RS09385

2. Porphobilinogen Synthase (PPBNGS), EC 4.2.1.24
   2 5-Amino-4-oxopentanoate -> 2 H2O + H+ + Porphobilinogen  (cytosol)
   Genes: EOQ_RS09380

3. Hydroxymethylbilane Synthase (HMBS), EC 2.5.1.61, 4.3.1.8
   H2O + 4 Porphobilinogen -> Hydroxymethylbilane + 4 Ammonium  (cytosol)
   Genes: EOQ_RS09370

4. Uroporphyrinogen-Iii Synthase (UPP3S), EC 4.2.1.75
   Hydroxymethylbilane -> H2O + Uroporphyrinogen III  (cytosol)
   Genes: EOQ_RS09375

5. Uroporphyrinogen Decarboxylase (Uroporphyrinogen Iii) (UPPDC1), EC 4.1.1.37
   4 H+ + Uroporphyrinogen III -> 4 CO2 + Coproporphyrinogen III  (cytosol)
   Genes: EOQ_RS13925

6. Coproporphyrinogen Oxidase (O2 Required) (CPPPGO), EC 1.3.3.3
   Coproporphyrinogen III + 2 H+ + O2 -> 2 CO2 + 2 H2O + Protoporphyrinogen IX  (cytosol)
   Genes: EOQ_RS05150

7. protoporphyrin hydrolase (PPPH), EC 1.3.3.4
   3 O2 + 2 Protoporphyrinogen IX -> 6 H2O + 2 Protoporphyrin  (cytosol)
   Genes: EOQ_RS13915

8. Ferrochelatase, Cytosol (FCLTc)
   Fe2+ + Protoporphyrin -> 2 H+ + Protoheme  (cytosol)
   Genes: EOQ_RS13920

9. Heme O synthase (HEMEOS), EC 2.5.1.-
   Farnesyl diphosphate + H2O + Protoheme -> Heme O + Diphosphate  (cytosol)
   Genes: EOQ_RS10240

10. uroporphyrinogen decarboxylase (uroporphyrinogen I) (UPPDC2b), EC 4.1.1.37
   UroporphyrinogenI + 4 H+ -> 4 CO2 + Coproporphyrinogen I  (cytosol)
   Genes: EOQ_RS13925